One subsystem of 762948.4 (emmamglass/ProbioticsAndWomensHealth), a genome-scale metabolic model of Rothia dentocariosa ATCC 17931: 6 reactions and 6 genes.
The model file names no subsystems; reactions are grouped by the subsystem or pathway that their identifiers have in BiGG, VMH, KEGG or MetaCyc, so a group may be only a fragment of its pathway.
Gene identifiers with a prefix, such as rdn:HMPREF0733_11350, appear to be sequence matches in KEGG and can belong to other species.

reaction | equation | compartment | EC | gene rule | PMID
5,10-methylenetetrahydromethanopterin:glycine hydroxymethyltransferase | H4MPT + L-Serine ⇌ 5,10-Methylenetetrahydromethanopterin + H2O + Glycine | cytosol | 2.1.2.-, 2.1.2.1 | rdn:HMPREF0733_11350 | -
S-(Hydroxymethyl)Glutathione Synthase | Formaldehyde + GSH ⇌ S-(Hydroxymethyl)glutathione | cytosol | 4.4.1.22 | mamo:A6B35_25035 | -
Fructose-Bisphosphate Aldolase, Putative | Glycerone-phosphate + Glyceraldehyde3-phosphate ⇌ D-fructose-1,6-bisphosphate | cytosol | 4.1.2.13 | rdn:HMPREF0733_10798 | -
Fructose-1,6-Bisphosphatase, Putative / D-Fructose-1,6-Bisphosphate 1-Phosphohydrolase, Putative / Fbpase, Putative | D-fructose-1,6-bisphosphate + H2O ⇌ Phosphate + D-fructose-6-phosphate | cytosol | 3.1.3.11 | rdn:HMPREF0733_11393 | -
Phosphofructokinase | ATP + D-fructose-6-phosphate ⇌ ADP + H+ + D-fructose-1,6-bisphosphate | cytosol | 2.7.1.11 | rdn:HMPREF0733_10351 | -
Coenzyme B:coenzyme M:methanophenazine oxidoreductase | CoM-S-S-CoB + Dihydromethanophenazine ⇌ HTP + Methanophenazine + CoM | cytosol | 1.8.98.1 | mhz:Metho_1043 | -

Subsystem: Methane metabolism